Oxidative Phosphorylation in an organism or community that the file does not name
Subsystem of SRR9206427.asm1 (Gibbons-Lab/2021_microbiome_course_data), a genome-scale metabolic model of an organism or community that the file does not name. It holds 24 reactions and 35 genes.
The model file names no subsystems; reactions are grouped by the subsystem or pathway that their identifiers have in BiGG, VMH, KEGG or MetaCyc, so a group may be only a fragment of its pathway.

1. ATP synthase (four protons for one ATP) (periplasm), EC 3.6.3.14
   ADP [cytosol] + 4 H+ [periplasm] + Phosphate [cytosol] <-> ATP [cytosol] + H2O [cytosol] + 3 H+ [cytosol]
   Genes: (k141_302_169 and k141_302_176) or (k141_302_176 and k141_302_177)
   MetaNetX MNXR96136

2. Calcium transport via ABC system, EC 3.6.3.8
   ATP [cytosol] + Calcium [extracellular space] + H2O [cytosol] -> ADP [cytosol] + Calcium [cytosol] + H+ [cytosol] + Phosphate [cytosol]
   Genes: k141_266_39
   Rhea 18105, 18106; MetaNetX MNXR96434

3. Cytochrome oxidase bd (ubiquinol-8: 2 protons)
   2 H+ [cytosol] + 0.5 O2 [cytosol] + Ubiquinol-8 [cytosol] -> H2O [cytosol] + 2 H+ [extracellular space] + Ubiquinone-8 [cytosol]
   Genes: k141_77_83
   MetaNetX MNXR97031

4. Cytochrome oxidase bd (ubiquinol-8: 2 protons) (periplasm)
   2 H+ [cytosol] + 0.5 O2 [cytosol] + Ubiquinol-8 [cytosol] -> H2O [cytosol] + 2 H+ [periplasm] + Ubiquinone-8 [cytosol]
   Genes: k141_77_83
   MetaNetX MNXR97031

5. Hydrogenase (ubiquinone-8: 2 protons) (periplasm)
   Hydrogen [cytosol] + 2 H+ [cytosol] + Ubiquinone-8 [cytosol] -> 2 H+ [periplasm] + Ubiquinol-8 [cytosol]
   Genes: k141_381_26
   Rhea 29059, 29060; MetaNetX MNXR100753

6. L-Lactate dehydrogenase (ubiquinone), EC 1.1.2.3
   L-Lactate + Ubiquinone-8 -> Pyruvate + Ubiquinol-8  (cytosol)
   Genes: k141_328_31
   MetaNetX MNXR101273

7. Pyruvate oxidase
   H2O + Pyruvate + Ubiquinone-8 -> Acetate + CO2 + Ubiquinol-8  (cytosol)
   Genes: k141_311_62
   Rhea 29167, 29168; MetaNetX MNXR103067

8. NADH dehydrogenase (ubiquinone-8 & 3 protons) (periplasm), EC 1.6.5.3
   4 H+ [cytosol] + NADH [cytosol] + Ubiquinone-8 [cytosol] -> 3 H+ [periplasm] + NAD+ [cytosol] + Ubiquinol-8 [cytosol]
   Genes: (k141_216_4 and k141_381_20 and k141_381_22 and k141_381_24 and k141_381_25 and k141_381_26 and k141_381_27) or (k141_216_4 and k141_381_18 and k141_381_20 and k141_381_22 and k141_381_24 and k141_381_25 and k141_381_26 and k141_381_27) or (k141_216_2 and k141_216_4 and k141_381_18 and k141_381_20 and k141_381_21 and k141_381_22 and k141_381_25 and k141_381_26 and k141_381_27)
   MetaNetX MNXR101864

9. NADH dehydrogenase (demethylmenaquinone-8 & 3 protons) (periplasm), EC 1.6.5.3
   2-Demethylmenaquinone 8 [cytosol] + 4 H+ [cytosol] + NADH [cytosol] -> 2-Demethylmenaquinol 8 [cytosol] + 3 H+ [periplasm] + NAD+ [cytosol]
   Genes: (k141_216_4 and k141_381_20 and k141_381_22 and k141_381_24 and k141_381_25 and k141_381_26 and k141_381_27) or (k141_216_4 and k141_381_18 and k141_381_20 and k141_381_22 and k141_381_24 and k141_381_25 and k141_381_26 and k141_381_27)
   MetaNetX MNXR101866

10. NADH dehydrogenase (ubiquinone-8 )
   H+ + NADH + Ubiquinone-8 -> NAD+ + Ubiquinol-8  (cytosol)
   Genes: k141_168_17 or k141_381_18 or (k141_216_2 and k141_216_4 and k141_381_19 and k141_381_20 and k141_381_22 and k141_381_24 and k141_381_25 and k141_381_26)
   Rhea 29107, 29108; MetaNetX MNXR101872

11. NADH dehydrogenase (demethylmenaquinone-8 & 0 protons)
   2-Demethylmenaquinone 8 + H+ + NADH -> 2-Demethylmenaquinol 8 + NAD+  (cytosol)
   Genes: k141_168_17 or (k141_216_4 and k141_381_20 and k141_381_22 and k141_381_24 and k141_381_25 and k141_381_26 and k141_381_27) or (k141_216_2 and k141_216_4 and k141_381_19 and k141_381_20 and k141_381_22 and k141_381_24 and k141_381_25 and k141_381_26)
   Rhea 30507, 30508; MetaNetX MNXR101876

12. NAD transhydrogenase, EC 1.6.1.1, 1.6.1.2, 1.6.1.3
   NAD+ + NADPH -> NADH + NADP+  (cytosol)
   Genes: k141_168_22
   Rhea 11692, 11693; KEGG R00112; MetaNetX MNXR101898

13. Nitrite Reductase (NADH), EC 1.7.1.15, 1.7.1.4
   5 H+ + 3 NADH + Nitrite -> 2 H2O + 3 NAD+ + Ammonium  (cytosol)
   Genes: k141_266_2
   Rhea 24628, 24629; KEGG R00787; MetaNetX MNXR102062

14. Polyphosphate kinase
   ATP + Phosphate -> ADP + Diphosphate  (cytosol)
   Genes: k141_156_36 or k141_177_145 or k141_334_74

15. Polyphosphate kinase
   ATP + Diphosphate -> ADP + Inorganic triphosphate  (cytosol)
   Genes: k141_156_36 or k141_177_145 or k141_334_74

16. Quinol monooxygenase (Ubiquinol-8)
   2 O2 + Ubiquinol-8 -> 2 H+ + 2 Superoxide anion + Ubiquinone-8  (cytosol)
   Rhea 29175, 29176; MetaNetX MNXR103392

17. Succinate dehyrdogenase
   FADH2 + Ubiquinone-8 -> FAD + Ubiquinol-8  (cytosol)
   Genes: k141_311_50
   MetaNetX MNXR104630

18. Succinate dehydrogenase (irreversible)
   Ubiquinone-8 + Succinate -> Fumarate + Ubiquinol-8  (cytosol)
   Genes: k141_277_23 or (k141_277_23 and k141_429_43)
   Rhea 29187, 29188; MetaNetX MNXR99641

19. Tetrathionate Dehydrogenase ubiquinone 8  periplasm
   Ubiquinol-8 [cytosol] + Tetrathionate [periplasm] -> 2 H+ [periplasm] + Ubiquinone-8 [cytosol] + 2 Thiosulfate [periplasm]
   MetaNetX MNXR104781

20. Thioredoxin reductase (NADPH), EC 1.6.4.5, 1.8.1.9
   H+ + NADPH + Oxidized thioredoxin -> NADP+ + Reduced thioredoxin  (cytosol)
   Genes: k141_177_75 or k141_216_111 or k141_303_2 or k141_379_48 or k141_451_1 or k141_456_77 or (k141_216_111 and k141_456_77) or (k141_303_2 and k141_456_77)
   KEGG R02016; MetaNetX MNXR104766

21. Cytochrome oxidase bd (menaquinol-8: 2 protons) (periplasm)
   2 H+ [cytosol] + Menaquinol 8 [cytosol] + 0.5 O2 [cytosol] -> H2O [cytosol] + 2 H+ [periplasm] + Menaquinone 8 [cytosol]
   Genes: k141_77_83 or (k141_294_51 and k141_407_6 and k141_77_83)
   MetaNetX MNXR97032

22. L-Lactate dehydrogenase (menaquinone), EC 1.1.2.3
   L-Lactate + Menaquinone 8 -> Menaquinol 8 + Pyruvate  (cytosol)
   Genes: k141_328_31
   MetaNetX MNXR101275

23. NADH dehydrogenase (menaquinone-8 & 0 protons)
   H+ + Menaquinone 8 + NADH -> Menaquinol 8 + NAD+  (cytosol)
   Genes: k141_168_17 or (k141_216_4 and k141_381_20 and k141_381_22 and k141_381_24 and k141_381_25 and k141_381_26 and k141_381_27) or (k141_216_2 and k141_216_4 and k141_381_19 and k141_381_20 and k141_381_22 and k141_381_24 and k141_381_25 and k141_381_26)
   Rhea 29243, 29244; MetaNetX MNXR101863

24. NADH dehydrogenase (menaquinone-8 & 3 protons) (periplasm), EC 1.6.5.3
   4 H+ [cytosol] + Menaquinone 8 [cytosol] + NADH [cytosol] -> 3 H+ [periplasm] + Menaquinol 8 [cytosol] + NAD+ [cytosol]
   Genes: (k141_216_4 and k141_381_20 and k141_381_22 and k141_381_24 and k141_381_25 and k141_381_26 and k141_381_27) or (k141_216_4 and k141_381_18 and k141_381_20 and k141_381_22 and k141_381_24 and k141_381_25 and k141_381_26 and k141_381_27)
   MetaNetX MNXR101865

Genes: k141_302_169, k141_302_176, k141_302_177, k141_266_39, k141_77_83, k141_294_51, k141_407_6, k141_381_26, k141_328_31, k141_168_17, k141_216_4, k141_381_20, k141_381_22, k141_381_24, k141_381_25, k141_381_27, k141_216_2, k141_381_19, k141_381_18, k141_381_21, k141_168_22, k141_266_2, k141_311_62, k141_156_36, k141_177_145, k141_334_74, k141_311_50, k141_277_23, k141_429_43, k141_177_75, k141_216_111, k141_303_2, k141_379_48, k141_451_1, k141_456_77